# Cardiolipin Biosynthesis CL(8:0/15:0/i-15:0/i-19:0) (SMP0678265)

Organism: Rattus norvegicus
Category: Metabolite Pathway / Metabolic
Propagated by homology from SMP0231870

## Description
Cardiolipin (CL) is an important component of the inner mitochondrial membrane where it constitutes about 20% of the total lipid composition. It is essential for the optimal function of numerous enzymes that are involved in mitochondrial energy metabolism (Wikipedia). Cardiolipin biosynthesis occurs mainly in the mitochondria, but there also exists an alternative synthesis route for CDP-diacylglycerol that takes place in the endoplasmic reticulum. This second route may supplement this pathway. All membrane-localized enzymes are coloured dark green in the image. First, dihydroxyacetone phosphate (or glycerone phosphate) from glycolysis is used by the cytosolic enzyme glycerol-3-phosphate dehydrogenase [NAD(+)] to synthesize sn-glycerol 3-phosphate. Second, the mitochondrial outer membrane enzyme glycerol-3-phosphate acyltransferase esterifies an acyl-group to the sn-1 position of sn-glycerol 3-phosphate to form 1-acyl-sn-glycerol 3-phosphate (lysophosphatidic acid or LPA). Third, the enzyme 1-acyl-sn-glycerol-3-phosphate acyltransferase converts LPA into phosphatidic acid (PA or 1,2-diacyl-sn-glycerol 3-phosphate) by esterifying an acyl-group to the sn-2 position of the glycerol backbone. PA is then transferred to the inner mitochondrial membrane to continue cardiolipin synthesis. Fourth, magnesium-dependent phosphatidate cytidylyltransferase catalyzes the conversion of PA into CDP-diacylglycerol. Fifth, CDP-diacylglycerol--glycerol-3-phosphate 3-phosphatidyltransferase synthesizes phosphatidylglycerophosphate (PGP). Sixth, phosphatidylglycerophosphatase and protein-tyrosine phosphatase dephosphorylates PGP to form phosphatidylglycerol (PG). Last, cardiolipin synthase catalyzes the synthesis of cardiolipin by transferring a phosphatidyl group from a second CDP-diacylglycerol to PG. It requires a divalent metal cation cofactor.

## References
PMID 15057822, PMID 22673903, PMID 15489334, PMID 15632090